AGORA2 Streptococcus mutans NV1996, a genome-scale metabolic model of Streptococcus mutans NV1996: subsystems with one or two reactions

Zeatin biosynthesis
- ATP + Dimethylallyl diphosphate + H+ <=> Isopentenyladenosine-5-triphosphate + Diphosphate in the cytosol. 2-Isopentenyl-diphosphate:ATP delta2-isopentenyltransferase, encoded by WP_002290922.1 or SMU77_RS08225.
- ADP + Dimethylallyl diphosphate + H+ <=> Isopnetenyladenosine-5-diphosphate + Diphosphate in the cytosol. 2-Isopentenyl-diphosphate:ADP delta2-isopentenyltransferase, encoded by SMU77_RS08225 or WP_002290922.1.

Cyanoamino acid metabolism
- L-3-Cyanoalanine + 2 H+ <=> 3-Aminopropiononitrile + CO2 in the cytosol. 3-cyano-L-alanine carboxy-lyase (3-aminopropiononitrile-forming), encoded by WP_002292018.1.
- (Z)-Phenylacetaldehyde oxime <=> Benzyl cyanide + H2O in the cytosol. (Z)-phenylacetaldehyde-oxime hydro-lyase, encoded by WP_002291869.1 or SMU77_RS01720.

Carbon fixation pathways in prokaryotes
- 3-hydroxypropanoyl-CoA(4-) <=> H2O + acryloyl-CoA(4-) in the cytosol. 3-Hydroxypropionyl-CoA hydro-lyase, encoded by WP_002291290.1.

Aminobenzoate degradation
- 4-nitrophenyl phosphate(2-) + H2O => H+ + phosphate + 4-Hydroxynitrobenzene, p-Nitrophenol in the cytosol. 4-Nitrophenyl phosphate phosphohydrolase (EC 3.1.3.1, 3.1.3.2, 3.1.3.41), encoded by I6L88_RS05345 [WP_002267402.1].
- Benzamide + H2O => benzoate + Ammonium in the cytosol. Acylamide aminohydrolase (EC 3.5.1.4), encoded by SMU77_RS01105.

Steroid metabolism
- Acetyl-CoA + cortisol <=> CoA + Hydrocortisone acetate in the cytosol. Acetyl-CoA:cortisol O-acetyltransferase, encoded by WP_002265713.1.

Biotin metabolism
- Holocarboxylase (biotin covalent bound to Lys residue of apoC) + ATP + Bicarbonate => ADP + Carboxybiotin-carboxyl-carrier protein + H+ + phosphate in the cytosol. biotin-carboxyl-carrier-protein:carbon-dioxide ligase (ADP-forming), encoded by (SMU77_RS05440 and SMU77_RS05450 and SMU77_RS07640 and unknown gene) or WP_002291525.1.

Atrazine degradation
- Biuret + H2O <=> Allophanate + Ammonium in the cytosol. biuret amidohydrolase, encoded by WP_002263599.1 or SMU77_RS01485.
- Biuret + H2O + H+ <=> CO2 + Ammonium + Urea in the cytosol. Biuret amidohydrolase, encoded by WP_002263599.1 or SMU77_RS01485.

C5-branched dibasic acid metabolism
- (3S)-Citryl-CoA <=> Acetyl-CoA + H+ + Oxaloacetate in the cytosol. (3S)-citryl-CoA oxaloacetate-lyase (acetyl-CoA-forming), encoded by WP_002265745.1.
- 2-Oxobutanoate + CO2 <=> H+ + Methyloxaloacetate in the cytosol. methyloxaloacetate carboxy-lyase (2-oxobutanoate-forming), encoded by WP_002267991.1 or SMU77_RS08090.

Caffeine metabolism
- trans-caffeate + H+ <=> 3,4-Dihydroxystyrene + CO2 in the cytosol. Caffeate carboxy-lyase, encoded by WP_002292018.1.

Toluene degradation
- 4-Methylmuconolactone <=> 3-Methylmuconolactone in the cytosol. 4-Carboxymethyl-4-methylbut-2-en-1,4-olide methylmutase, encoded by WP_002277236.1.

Vitamin C metabolism
- (4R,5S)-4,5,6-trihydroxy-2,3-dioxohexanoate + H2O => CO2 + L-lyxonate in the cytosol. 2, 3-Dioxo-L-Gulonate Decarboxylase (L-Lyxonate-Forming) (EC 4.1.1.-), encoded by WP_002292018.1.
- (4R,5S)-4,5,6-trihydroxy-2,3-dioxohexanoate + H2O => CO2 + L-xylonate in the cytosol. 2, 3-Dioxo-L-Gulonate Decarboxylase (L-Xylonate-Forming) (EC 4.1.1.-), encoded by WP_002292018.1.

Methane metabolism
- hydroxymethylglutathione + NAD+ <=> S-formylglutathionate(1-) + H+ + NADH in the cytosol. formaldehyde dehydrogenase (EC 1.1.1, 1.1.1.284), encoded by I6L88_RS09435 [WP_002265176.1] or SMU77_RS04550.
- S-(hydroxymethyl)glutathione(1-) + NADP+ <=> S-formylglutathionate(1-) + H+ + NADPH in the cytosol. S-(hydroxymethyl)glutathione:NADP+ oxidoreductase (EC 1.1.1.284), encoded by I6L88_RS09435 [WP_002265176.1] or SMU77_RS04550.

Bile acid metabolism
- Glycodeoxycholic Acid + H2O => deoxycholic acid + Glycine + H+ in the extracellular space. Glycodeoxycholate hydrolysis by bile salt hydrolase (EC 3.5.1.24), encoded by I6L88_RS05615 [WP_002266079.1] or WP_002290734.1 or SMU77_RS09020.
- H2O + Taurodeoxycholic acid => deoxycholic acid + Taurine in the extracellular space. Taurodeoxycholate hydrolysis by bile salt hydrolase (EC 3.5.1.24), encoded by WP_002290734.1 or SMU77_RS09020 or I6L88_RS05615 [WP_002266079.1].

tRNA Charging
- L-Glutamyl-tRNA(Glu) + H+ + NADPH => L-Glutamate 1-semialdehyde + NADP+ + tRNA (Glu) in the cytosol. glutamyl-tRNA reductase (EC 1.2.1.70), no gene assigned.
- ATP + L-glutamate + tRNA (Glu) => AMP + L-Glutamyl-tRNA(Glu) + Diphosphate in the cytosol. Glutamyl-tRNA synthetase (EC 6.1.1.17), encoded by SMU77_RS06105.

Geraniol degradation
- H2O + NAD+ + trans-Citral <=> Geranic acid + 2 H+ + NADH in the cytosol. geranial:NAD+ oxidoreductase, encoded by SMU77_RS08310 or WP_002264294.1.

Xylene degradation
- 2-Hydroxy-3-carboxy-6-oxo-7-methylocta-2,4-dienoate + H+ <=> 2-Hydroxy-6-oxo-7-methylocta-2,4-dienoate + CO2 in the cytosol. 2-Hydroxy-3-carboxy-6-oxo-7-methylocta-2,4-dienoate carboxy-lyase, encoded by WP_002292018.1.

Biosynthesis of siderophore group nonribosomal peptides
- H2O + Isochorismate => 2,3-Dihydro-2,3-dihydroxybenzoate + Pyruvate in the cytosol. isochorismatase (EC 3.3.2.1), encoded by WP_002268947.1 or WP_002291222.1.

Histone phosphorylation
- Protein serine <=> [Protein]-D-serine in the cytosol. [Protein]-L-serine epimerase, encoded by SMU77_RS05530 or racE [WP_002264058.1].
- ATP + Protein histidine => ADP + H+ + Protein N-pros-phosphohistidine in the cytosol. ATP:protein-L-histidine N(pi)-phosphotransferase, encoded by SMU77_RS03070 or SMU77_RS07030 or I6L88_RS00060 [WP_002263443.1] or WP_002277691.1.

Limonene and pinene degradation
- cis-2-Methyl-5-isopropylhexa-2,5-dienal + H2O + NAD+ <=> cis-2-Methyl-5-isopropylhexa-2,5-dienoic acid + 2 H+ + NADH in the cytosol. cis-2-Methyl-5-isopropylhexa-2,5-dienal dehydrogenase, encoded by SMU77_RS08310 or WP_002264294.1.
- H2O + NAD+ + trans-2-Methyl-5-isopropylhexa-2,5-dienal <=> 2 H+ + NADH + trans-2-Methyl-5-isopropylhexa-2,5-dienoic acid in the cytosol. trans-2-Methyl-5-isopropylhexa-2,5-dienal dehydrogenase, encoded by SMU77_RS08310 or WP_002264294.1.

Primary amine metabolism
- H2O + N-Methyl-2-oxoglutaramate <=> 2-Oxoglutarate + methylammonium in the cytosol. N-Methyl-2-oxoglutaramate methylamidohydrolase, encoded by WP_002292117.1 or SMU77_RS08950.

Chloroalkane and chloroalkene degradation
- Acetaldehyde + CO2 => H+ + 3-oxopropanoate in the cytosol. 3-oxopropanoate synthase (EC 4.1.1.-), encoded by WP_002292018.1.

Oxidative phosphorylation
- H2O + Diphosphate => H+ + 2 phosphate in the cytosol. Inorganic Diphosphatase (EC 3.6.1.1), encoded by WP_002264043.1 or SMU77_RS05685.

Lipoate metabolism
- ATP + Lipoate <=> lipoyl-AMP(1-) + Diphosphate in the cytosol. RE1944 (EC 2.3.1.65), encoded by SMU77_RS01540.

Carbon fixation in photosynthetic organisms
- H2O + Sedoheptulose 1,7-bisphosphate => phosphate + Sedoheptulose 7-phosphate in the cytosol. Sedoheptulose 1,7-bisphosphate 1-phosphohydrolase, encoded by SMU77_RS07690.

Isoquinoline alkaloid biosynthesis
- 5-Hydroxyxanthotoxin + S-Adenosyl-L-methionine <=> S-Adenosyl-L-homocysteine + 5,8-Dimethoxypsoralen + H+ in the cytosol. S-Adenosyl-L-methionine:5-hydroxyfuranocoumarin O-methyltransferase, encoded by WP_002290652.1.

Selenoamino acid metabolism
- H2O + Se-Adenosylselenohomocysteine => Adenosine + Selenohomocysteine in the cytosol. Se-Adenosylselenohomocysteine Hydrolase (EC 3.3.1.1), encoded by WP_002268947.1 or WP_002291222.1.

ROS detoxification
- 2 H+ + 2 superoxide => Hydrogen peroxide + O2 in the cytosol. Superoxide Dismutase (EC 1.15.1.1), encoded by SMU77_RS09445.
- Hydrogen peroxide + Reduced thioredoxin => 2 H2O + Oxidized thioredoxin in the cytosol. hydrogen peroxide reductase (thioredoxin) (EC 1.11.1.7), encoded by SMU77_RS01270 or I6L88_RS03630 [WP_002268730.1].

Taurine and hypotaurine metabolism
- H2O + Hypotaurine + NAD+ <=> H+ + NADH + Taurine in the cytosol. Hypotaurine:NAD+ Oxidoreductase, encoded by gorA [WP_002261988.1].
- L-arginine + Taurine <=> Ornithine + Taurocyamine in the cytosol. L-arginine:taurine amidinotransferase, encoded by SMU77_RS06760.

Others
- ATP + Dephospho-CoA + H+ <=> Adenine + 2-(5-triphosphoribosyl)-3-dephospho-CoA in the cytosol. triphosphoribosyl-dephospho-CoA synthase, encoded by SMU77_RS01945 or upp [WP_002262598.1] or SMU77_RS05745.

CoA catabolism
- N-[(R)-pantothenoyl]-L-cysteinate + ATP <=> N-((R)-4-Phosphopantothenoyl)-L-cysteine + ADP + H+ in the cytosol. ATP:Pantothenate 4-Phosphotransferase (EC 2.7.1.33), encoded by SMU77_RS06525.

Bile acid synthesis
- NAD+ + 5beta-cholestane-3alpha,7alpha,26-triol <=> H+ + NADH + 3alpha,7alpha-dihydroxy-5beta-cholestan-26-al in the cytosol. Alcohol Dehydrogenase Bile Acid Biosynthesis, encoded by SMU77_RS01265 or SMU77_RS01470.